Cardiolipin Biosynthesis CL(i-12:0/i-16:0/a-13:0/i-24:0)[rac] (SMP0514768)

Organism: Mus musculus
Category: Metabolite Pathway / Metabolic

Description
Cardiolipin (CL) is an important component of the inner mitochondrial membrane where it constitutes about 20% of the total lipid composition. It is essential for the optimal function of numerous enzymes that are involved in mitochondrial energy metabolism (Wikipedia). Cardiolipin biosynthesis occurs mainly in the mitochondria, but there also exists an alternative synthesis route for CDP-diacylglycerol that takes place in the endoplasmic reticulum. This second route may supplement this pathway. All membrane-localized enzymes are coloured dark green in the image. First, dihydroxyacetone phosphate (or glycerone phosphate) from glycolysis is used by the cytosolic enzyme glycerol-3-phosphate dehydrogenase [NAD(+)] to synthesize sn-glycerol 3-phosphate. Second, the mitochondrial outer membrane enzyme glycerol-3-phosphate acyltransferase esterifies an acyl-group to the sn-1 position of sn-glycerol 3-phosphate to form 1-acyl-sn-glycerol 3-phosphate (lysophosphatidic acid or LPA). Third, the enzyme 1-acyl-sn-glycerol-3-phosphate acyltransferase converts LPA into phosphatidic acid (PA or 1,2-diacyl-sn-glycerol 3-phosphate) by esterifying an acyl-group to the sn-2 position of the glycerol backbone. PA is then transferred to the inner mitochondrial membrane to continue cardiolipin synthesis. Fourth, magnesium-dependent phosphatidate cytidylyltransferase catalyzes the conversion of PA into CDP-diacylglycerol. Fifth, CDP-diacylglycerol--glycerol-3-phosphate 3-phosphatidyltransferase synthesizes phosphatidylglycerophosphate (PGP). Sixth, phosphatidylglycerophosphatase and protein-tyrosine phosphatase dephosphorylates PGP to form phosphatidylglycerol (PG). Last, cardiolipin synthase catalyzes the synthesis of cardiolipin by transferring a phosphatidyl group from a second CDP-diacylglycerol to PG. It requires a divalent metal cation cofactor.

Proteins
Glycerol-3-phosphate dehydrogenase [NAD(+)], cytoplasmic (Gpd1, P13707); Glycerol-3-phosphate dehydrogenase [NAD(+)], cytoplasmic (Gpd1, Q5DTS5); 1-Acyl-sn-glycerol-3-phosphate acyltransferase epsilon (Agpat5, Q9D1E8); 1-acyl-sn-glycerol-3-phosphate acyltransferase epsilon (Agpat5, Q8CGN6); Phosphatidate cytidylyltransferase 2 (Cds2, Q99L43); Phosphatidate cytidylyltransferase 2 (Cds2, Q6NSU1); CDP-diacylglycerol--glycerol-3-phosphate 3-phosphatidyltransferase, mitochondrial (Pgs1, Q8BHF7); CDP-diacylglycerol--glycerol-3-phosphate 3-phosphatidyltransferase, mitochondrial (Pgs1, Q8R4R7); Phosphatidylglycerophosphatase and protein-tyrosine phosphatase 1 (Ptpmt1, Q66GT5); Phosphatidylglycerophosphatase and protein-tyrosine phosphatase 1 (Ptpmt1, Q9D622); Glycerol-3-phosphate acyltransferase; Cardiolipin synthase

Genes in the diagram
Gpam, Crls1

Metabolites
CDP-DG(a-13:0/i-24:0); CDP-DG(i-12:0/i-16:0); Coenzyme A; Cytidine monophosphate; Cytidine triphosphate; Dihydroxyacetone phosphate; Glycerol 3-phosphate; Hydrogen Ion; Isododecanoyl-CoA; Isohexadecanoyl-CoA; LysoPA(i-12:0/0:0); NAD; NADH; PA(i-12:0/i-16:0); PG(16:0/16:0); PGP(i-12:0/i-16:0); Phosphate; Pyrophosphate; Water

Reactions among these elements
1. Dihydroxyacetone phosphate + NADH => Glycerol 3-phosphate + NAD; catalysed by Glycerol-3-phosphate dehydrogenase [NAD(+)], cytoplasmic (Gpd1)
2. Isododecanoyl-CoA + Glycerol 3-phosphate => Coenzyme A + LysoPA(i-12:0/0:0); catalysed by Glycerol-3-phosphate acyltransferase
3. LysoPA(i-12:0/0:0) + Isohexadecanoyl-CoA => PA(i-12:0/i-16:0) + Coenzyme A; catalysed by 1-Acyl-sn-glycerol-3-phosphate acyltransferase epsilon
4. Cytidine triphosphate + PA(i-12:0/i-16:0) => Pyrophosphate + CDP-DG(i-12:0/i-16:0); catalysed by Phosphatidate cytidylyltransferase 2
5. CDP-DG(i-12:0/i-16:0) + Glycerol 3-phosphate => PGP(i-12:0/i-16:0) + Cytidine monophosphate; catalysed by CDP-diacylglycerol--glycerol-3-phosphate 3-phosphatidyltransferase, mitochondrial

References
PMID 3027100, PMID 3755721, PMID 3015943, PMID 1721057, PMID 16682971, PMID 16141072